Cardiolipin Biosynthesis CL(12:0/12:0/18:1(9Z)/20:1(11Z)) (PW006037)

Organism: Saccharomyces cerevisiae S288C
Source: YMDB

Reactions of these enzymes among the pathway's metabolites:
1. PA(12:0/12:0) + Hydrogen Ion + Cytidine triphosphate => Pyrophosphate + CDP-DG(12:0/12:0); enzyme: Phosphatidate cytidylyltransferase (CDS1), Phosphatidate cytidylyltransferase, mitochondrial (TAM41)
2. CDP-DG(12:0/12:0) + Glycerol 3-phosphate => PGP(12:0/12:0) + Hydrogen Ion + Cytidine monophosphate; enzyme: CDP-diacylglycerol--glycerol-3-phosphate 3-phosphatidyltransferase (PGS1)
3. PGP(12:0/12:0) + Water => Phosphate + PG(12:0/12:0); enzyme: Phosphatidylglycerophosphatase GEP4, mitochondrial (GEP4)
4. PG(12:0/12:0) + CDP-DG(18:1(9Z)/20:1(11Z)) => Cytidine monophosphate + Hydrogen Ion + CL(12:0/12:0/18:1(9Z)/20:1(11Z)); enzyme: Cardiolipin synthase (CRD1)
5. CL(12:0/12:0/18:1(9Z)/20:1(11Z)) => 1-MLCL(0:0/12:0/12:0/18:1(9Z)); enzyme: Cld1p (N1P9W4)
6. 2-MLCL(12:0/12:0/18:1(9Z)/0:0) => CL(12:0/12:0/18:1(9Z)/20:1(11Z)); enzyme: Taz1p (N1NWI7)

Proteins:
Probable 1-acyl-sn-glycerol-3-phosphate acyltransferase (SLC1, YDL052C, P33333); Glycerol-3-phosphate O-acyltransferase 1 (GPT1, YBL011W, P32784); Glycerol-3-phosphate O-acyltransferase 2 (GPT2, YKR067W, P36148); Lysophospholipid acyltransferase (ALE1, YOR175C, Q08548); CDP-diacylglycerol--glycerol-3-phosphate 3-phosphatidyltransferase (PGS1, YCL004W, P25578); Phosphatidate cytidylyltransferase (CDS1, YBR029C, P38221); Cardiolipin synthase (CRD1, YDL142C, Q07560); Lipase 5 (TGL5, YOR081C, Q12043); Lipase 4 (TGL4, YKR089C, P36165); Phosphatidylglycerophosphatase GEP4, mitochondrial (GEP4, YHR100C, P38812); Taz1p (N1NWI7); Cld1p (N1P9W4); Mitochondrial distribution and morphology protein 35 (MDM35, YKL053C-A, O60200); Mitochondrial distribution and morphology protein 10 (MDM10, YAL010C, P18409); Maintenance of mitochondrial morphology protein 1 (MMM1, YLL006W, P41800); Mitochondrial distribution and morphology protein 34 (MDM34, YGL219C, P53083); Phosphatidate cytidylyltransferase, mitochondrial (TAM41, YGR046W, P53230); Protein UPS1, mitochondrial (UPS1, YLR193C, Q05776); Lysophosphatidic acid:oleoyl-CoA acyltransferase 1 (LOA1, YPR139C, Q06508); Mitochondrial distribution and morphology protein 12 (MDM12, YOL009C, Q92328)

Metabolites:
Coenzyme A; Glycerol 3-phosphate; Pyrophosphate; LPA(16:0/0:0); Cytidine triphosphate; Palmityl-CoA; Dihydroxyacetone phosphate; Cytidine monophosphate; NADPH; NADP; hexadec-2-enoyl-CoA; palmitoyl-CoA; hydron; water; phosphate; PA(16:0/16:1(9Z)); CL(12:0/12:0/18:1(9Z)/20:1(11Z)); 1-MLCL(0:0/12:0/12:0/18:1(9Z)); 2-MLCL(12:0/12:0/18:1(9Z)/0:0); CDP-DG(12:0/12:0); CDP-DG(18:1(9Z)/20:1(11Z)); PA(12:0/12:0); PG(12:0/12:0); Glycerone phosphate; PGP(12:0/12:0)